AGORA2 Lachnospira multipara D15d: Pentose phosphate pathway
Organism: Lachnospira multipara D15d
15 reactions and 17 genes.
Reactions are grouped by the subsystem they have in other AGORA2 strains.

- 2-Dehydro-3-deoxy-D-gluconate 6-phosphate ⇌ Glyceraldehyde 3-phosphate + Pyruvate in the cytoplasm. 2-dehydro-3-deoxy-D-gluconate-6-phosphate (EC 4.1.2.14), encoded by (C4S25_RS00135 or C4S25_RS04600) and (C4S25_RS00135 or C4S25_RS04600).
- 2-deoxy-D-ribose 5-phosphate(2-) ⇌ Acetaldehyde + Glyceraldehyde 3-phosphate in the cytoplasm. 2-Deoxy-D-ribose-5-phosphate acetaldehyde-lyase (EC 4.1.2.4), encoded by C4S25_RS10455.
- Glyceraldehyde 3-phosphate + Sedoheptulose 7-phosphate ⇌ D-Erythrose 4-phosphate + D-Fructose 6-phosphate in the cytoplasm. Transaldolase (EC 2.2.1.2), encoded by C4S25_RS08985.
- Sedoheptulose 1,7-bisphosphate ⇌ Dihydroxyacetone phosphate + D-Erythrose 4-phosphate in the cytoplasm. Sedoheptulose 1,7-bisphosphate D-glyceraldehyde-3-phosphate-lyase (EC 4.1.2.13), encoded by C4S25_RS09935.
- D-Erythrose 4-phosphate + D-xylulose 5-phosphate(2-) ⇌ D-Fructose 6-phosphate + Glyceraldehyde 3-phosphate in the cytoplasm. Transketolase (EC 2.2.1.1), encoded by C4S25_RS05880.
- alpha-D-Ribose 5-phosphate + D-xylulose 5-phosphate(2-) ⇌ Glyceraldehyde 3-phosphate + Sedoheptulose 7-phosphate in the cytoplasm. Transketolase (EC 2.2.1.1), encoded by C4S25_RS05880.
- ATP + Sedoheptulose 7-phosphate → ADP + H+ + Sedoheptulose 1,7-bisphosphate in the cytoplasm. ATPSedoheptulose 7-phosphate 1-phosphotransferase (EC 2.7.1.11), encoded by C4S25_RS08175 or C4S25_RS04935 or C4S25_RS06630.
- ATP + D-gluconate → 6-Phospho-D-gluconate + ADP + H+ in the cytoplasm. gluconokinase (EC 2.7.1.12), encoded by C4S25_RS08180.
- 6-phospho-D-glucono-1,5-lactone + H2O → 6-Phospho-D-gluconate + H+ in the cytoplasm. 6-Phosphogluconolactonase (EC 3.1.1.31), encoded by C4S25_RS02295.
- alpha-D-Ribose 1-phosphate ⇌ alpha-D-Ribose 5-phosphate in the cytoplasm. Phosphopentomutase (EC 5.4.2.-, 5.4.2.2, 5.4.2.7), encoded by C4S25_RS01000.
- ATP + alpha-D-Ribose 5-phosphate ⇌ AMP + H+ + 5-Phospho-alpha-D-ribose 1-diphosphate in the cytoplasm. Phosphoribosylpyrophosphate Synthetase (EC 2.7.6.1), encoded by C4S25_RS02930.
- alpha-D-Ribose 5-phosphate ⇌ D-ribulose 5-phosphate(2-) in the cytoplasm. Ribose-5-Phosphate Isomerase (EC 5.3.1.6), encoded by C4S25_RS02850 or C4S25_RS10820.
- D-ribulose 5-phosphate(2-) ⇌ D-xylulose 5-phosphate(2-) in the cytoplasm. Ribulose 5-Phosphate 3-Epimerase (EC 5.1.3.1), encoded by C4S25_RS07555.
- ATP + D-xylulose → ADP + H+ + D-xylulose 5-phosphate(2-) in the cytoplasm. Xylulokinase (EC 2.7.1.17), encoded by C4S25_RS08980.
- 2-Deoxy-D-ribose 1-phosphate ⇌ 2-deoxy-D-ribose 5-phosphate(2-) in the cytoplasm. 2-Deoxy-D-Ribose 1-Phosphate 1, 5-Phosphomutase Ec:5.4.2.7, encoded by C4S25_RS01000.

Genes: C4S25_RS10455, C4S25_RS00135, C4S25_RS04600, C4S25_RS09935, C4S25_RS08180, C4S25_RS08175, C4S25_RS04935, C4S25_RS06630, C4S25_RS02295, C4S25_RS01000, C4S25_RS02930, C4S25_RS07555, C4S25_RS02850, C4S25_RS10820, C4S25_RS08985, C4S25_RS05880, C4S25_RS08980